Fatty acid biosynthesis in Gardnerella vaginalis
Subsystem of 2702.503 (emmamglass/bacterialvaginosis_interactions), a genome-scale metabolic model of Gardnerella vaginalis. It holds 33 reactions and 4 genes.
The model file names no subsystems; reactions are grouped by the subsystem or pathway that their identifiers have in BiGG, VMH, KEGG or MetaCyc, so a group may be only a fragment of its pathway.
Gene identifiers with a prefix, such as gvg:HMPREF0421_20952, appear to be sequence matches in KEGG and can belong to other species.

- Palmitate + ATP + CoA -> Palmitoyl-CoA + PPi + AMP + H+ in the cytosol. Acyl-Coenzyme A Ligase (EC 6.2.1.3), encoded by gvg:HMPREF0421_20952 or gva:HMPREF0424_0812.
- D-3-Hydroxydodecanoyl-[acp] + NADP <-> 3-oxododecanoyl-acp + NADPH in the cytosol. 3-Oxo-Dodecanoyl-[Acyl-Carrier Protein] Reductase (EC 1.1.1.100, 2.3.1.85, 2.3.1.86), encoded by gva:HMPREF0424_1197.
- Decanoyl-ACP + Malonyl-acyl-carrierprotein- <-> CO2 + 3-oxododecanoyl-acp + ACP in the cytosol. 3-oxo-dodecanoyl-[acyl-carrier protein] synthase (EC 2.3.1.179, 2.3.1.180, 2.3.1.41), encoded by gva:HMPREF0424_1197.
- Myristoyl-ACP + Malonyl-acyl-carrierprotein- <-> 3-oxohexadecanoyl-acp + ACP + CO2 in the cytosol. 3-oxoacyl-[acyl-carrier-protein] synthase (EC 2.3.1.179, 2.3.1.180, 2.3.1.41), encoded by gva:HMPREF0424_1197.
- R-3-hydroxypalmitoyl-acyl-carrierprotein- + NADP + 2 H+ <-> NADPH + 3-oxohexadecanoyl-acp in the cytosol. (3R)-3-Hydroxypalmitoyl-[acyl-carrier-protein]:NADP+ oxidoreductase (EC 1.1.1.100, 2.3.1.85, 2.3.1.86), encoded by gva:HMPREF0424_1197.
- Acetyl-ACP + Malonyl-acyl-carrierprotein- <-> Acetoacetyl-ACP + CO2 + ACP in the cytosol. Acetoacetyl-[Acyl-Carrier Protein] Synthase (EC 2.3.1.179, 2.3.1.180, 2.3.1.41), encoded by gva:HMPREF0424_1197.
- (R)-3-Hydroxybutanoyl-[acyl-carrier protein] + NADP <-> NADPH + Acetoacetyl-ACP in the cytosol. (3R)-3-Hydroxybutanoyl-[acyl-carrier protein]:NADP+ oxidoreductase (EC 1.1.1.100, 2.3.1.85, 2.3.1.86), encoded by gva:HMPREF0424_1197.
- hexadecanoyl-acp + H+ + Malonyl-acyl-carrierprotein- <-> 3-Oxostearoyl-[acp] + CO2 + ACP in the cytosol. 3-Oxoacyl-[Acyl-Carrier-Protein] Synthase Homolog (EC 2.3.1.-, 2.3.1.179, 2.3.1.41), encoded by gva:HMPREF0424_1197.
- Dodecanoyl-ACP + Malonyl-acyl-carrierprotein- <-> CO2 + 3-oxotetradecanoyl-acp + ACP in the cytosol. Beta-Ketoacyl-Acp Synthetase (EC 2.3.1.179, 2.3.1.180, 2.3.1.41), encoded by gva:HMPREF0424_1197.
- HMA + NADP <-> 3-oxotetradecanoyl-acp + NADPH in the cytosol. 3-Oxo-Meristoyl-[Acyl-Carrier Protein] Reductase (EC 1.1.1.100, 2.3.1.85, 2.3.1.86), encoded by gva:HMPREF0424_1197.
- Malonyl-CoA + H+ + ACP <-> CoA + Malonyl-acyl-carrierprotein- in the cytosol. FabD (EC 2.3.1.39, 2.3.1.85, 2.3.1.86), encoded by gva:HMPREF0424_1197.
- Octanoyl-ACP + Malonyl-acyl-carrierprotein- <-> 3-oxodecanoyl-acp + CO2 + ACP in the cytosol. 3-oxo-decanoyl-[acyl-carrier protein] synthase (EC 2.3.1.179, 2.3.1.180, 2.3.1.41), encoded by gva:HMPREF0424_1197.
- (R)-3-Hydroxydecanoyl-[acyl-carrier protein] + NADP <-> NADPH + H+ + 3-oxodecanoyl-acp in the cytosol. (3R)-3-Hydroxydecanoyl-[acyl-carrier-protein]:NADP+ oxidoreductase (EC 1.1.1.100, 2.3.1.85, 2.3.1.86), encoded by gva:HMPREF0424_1197.
- Acetyl-CoA + ACP <-> CoA + Acetyl-ACP in the cytosol. 3-oxoacyl-[acyl-carrier-protein] synthase III, beta-ketoacyl-ACP synthase III / 3-ketoacyl-acyl carrier protein synthase III (KAS III) (EC 2.3.1.179, 2.3.1.180, 2.3.1.38), encoded by gva:HMPREF0424_1197.
- Butyryl-ACP + Malonyl-acyl-carrierprotein- <-> 3-Oxohexanoyl-[acp] + CO2 + ACP in the cytosol. 3-oxo-hexanoyl-[acyl-carrier protein] synthase (EC 2.3.1.179, 2.3.1.180, 2.3.1.41), encoded by gva:HMPREF0424_1197.
- NADP + D-3-Hydroxyhexanoyl-[acp] <-> NADPH + 3-Oxohexanoyl-[acp] in the cytosol. 3-Hydroxyhexanoyl-[Acyl-Carrier Protein] Reductase (EC 1.1.1.100, 2.3.1.85, 2.3.1.86), encoded by gva:HMPREF0424_1197.
- H+ + Hexanoyl-ACP + Malonyl-acyl-carrierprotein- <-> CO2 + 3-oxooctanoyl-acp + ACP in the cytosol. 3-oxo-octanoyl-[acyl-carrier protein] synthase (EC 2.3.1.179, 2.3.1.180, 2.3.1.41), encoded by gva:HMPREF0424_1197.
- (R)-3-Hydroxyoctanoyl-[acyl-carrier protein] + NADP <-> 3-oxooctanoyl-acp + NADPH + H+ in the cytosol. (3R)-3-Hydroxyoctanoyl-[acyl-carrier-protein]:NADP+ oxidoreductase (EC 1.1.1.100, 2.3.1.85, 2.3.1.86), encoded by gva:HMPREF0424_1197.
- Dodecanoyl-ACP + NAD <-> (2E)-Dodecenoyl-[acp] + NADH + 2 H+ in the cytosol. Trans Dodec-2-Enoyl-[Acp] Reductase (EC 1.3.1.9, 2.3.1.86), encoded by gva:HMPREF0424_1197.
- D-3-Hydroxydodecanoyl-[acp] <-> H2O + (2E)-Dodecenoyl-[acp] in the cytosol. Fatty-Acid Synthase (EC 2.3.1.85, 2.3.1.86, 4.2.1.58), encoded by gva:HMPREF0424_1197.
- Decanoyl-ACP + NAD <-> (2E)-Decenoyl-[acp] + NADH + 2 H+ in the cytosol. 2enoyl-acp reductase (c10:0) (EC 1.3.1.9, 2.3.1.86), encoded by gva:HMPREF0424_1197.
- (R)-3-Hydroxydecanoyl-[acyl-carrier protein] <-> H2O + H+ + (2E)-Decenoyl-[acp] in the cytosol. Fatty-Acid Synthase (EC 2.3.1.85, 2.3.1.86, 4.2.1.58), encoded by gva:HMPREF0424_1197.
- (R)-3-Hydroxyoctanoyl-[acyl-carrier protein] <-> (2E)-Octenoyl-[acp] + H2O in the cytosol. Fatty-Acid Synthase (EC 2.3.1.85, 2.3.1.86, 4.2.1.58), encoded by gva:HMPREF0424_1197.
- Octanoyl-ACP + NAD <-> NADH + H+ + (2E)-Octenoyl-[acp] in the cytosol. Trans Oct-2-Enoyl-[Acp] Reductase (EC 1.3.1.9, 2.3.1.86), encoded by gva:HMPREF0424_1197.
- HMA <-> (2E)-Tetradecenoyl-[acp] + H2O in the cytosol. Fatty-Acid Synthase (EC 2.3.1.85, 2.3.1.86, 4.2.1.59), encoded by gva:HMPREF0424_1197.
- NAD + Myristoyl-ACP <-> NADH + 2 H+ + (2E)-Tetradecenoyl-[acp] in the cytosol. C-acyltransferase(decarboxylating, oxoacyl- and enoyl-reducing) (EC 1.3.1.9, 2.3.1.86), encoded by gva:HMPREF0424_1197.
- NAD + hexadecanoyl-acp <-> (2E)-Hexadecenoyl-[acp] + NADH + H+ in the cytosol. 2enoyl-acp reductase (c16:0) (EC 1.3.1.9, 2.3.1.86), encoded by gva:HMPREF0424_1197.
- 2 H+ + R-3-hydroxypalmitoyl-acyl-carrierprotein- <-> H2O + (2E)-Hexadecenoyl-[acp] in the cytosol. Fatty-Acid Synthase (EC 2.3.1.85, 2.3.1.86, 4.2.1.61), encoded by gva:HMPREF0424_1197.
- Hexanoyl-ACP + NAD <-> (2E)-Hexenoyl-[acp] + NADH + H+ in the cytosol. Trans Hex-2-Enoyl-[Acp]-Reductase (EC 1.3.1.9, 2.3.1.86), encoded by gva:HMPREF0424_1197.
- D-3-Hydroxyhexanoyl-[acp] <-> H2O + (2E)-Hexenoyl-[acp] in the cytosol. Fatty-Acid Synthase (EC 2.3.1.85, 2.3.1.86, 4.2.1.58), encoded by gva:HMPREF0424_1197.
- Butyryl-ACP + NAD <-> But-2-enoyl-[acyl-carrier protein] + NADH + 2 H+ in the cytosol. 2enoyl-acp reductase (c4:0) (EC 1.3.1.9, 2.3.1.86), encoded by gva:HMPREF0424_1197.
- (R)-3-Hydroxybutanoyl-[acyl-carrier protein] <-> H2O + But-2-enoyl-[acyl-carrier protein] in the cytosol. Crotonoyl-[Acyl-Carrier-Protein] Hydratase (EC 4.2.1.58), encoded by gva:HMPREF0424_1197.
- ATP + Acetyl-CoA + H2CO3 -> ADP + Phosphate + H+ + Malonyl-CoA in the cytosol. ACCOACr (EC 6.4.1.2), encoded by gva:HMPREF0424_1199.

Genes: gvg:HMPREF0421_20952, gva:HMPREF0424_0812, gva:HMPREF0424_1197, gva:HMPREF0424_1199